output_orthofinder_from_creinhardtii (svooss/iSO1949_N_oceanica-GEM): Lysine biosynthesis
Organism: Chlamydomonas reinhardtii
11 reactions and 15 genes.

reaction | equation | compartment | EC | gene rule | PMID
aspartate kinase | ATP + L-Aspartate → ADP + 4-Phospho-L-aspartate | chloroplast | 2.7.2.4 | Cre10.g458500.t1.2 or Cre18.g749447.t1.1 or Cre18.g749447.t2.1 | -
aspartate-semialdehyde dehydrogenase | 4-Phospho-L-aspartate + NADPH + H+ → L-Aspartate 4-semialdehyde + Phosphate + NADP+ | chloroplast | 1.2.1.11 | Cre09.g389689.t1.1 | -
homoserine dehydrogenase | L-Aspartate 4-semialdehyde + NADPH + H+ → L-Homoserine + NADP+ | chloroplast | 1.1.1.3 | Cre02.g109550.t1.2 or Cre18.g749447.t1.1 or Cre18.g749447.t2.1 | -
dihydrodipicolinate synthase | L-Aspartate 4-semialdehyde + Pyruvate → 2,3-Dihydrodipicolinate + 2 H2O + H+ | cytosol | - | Cre02.g107300.t1.2 | -
dihydrodipicolinate reductase | 2,3-Dihydrodipicolinate + NADPH + H+ → 2,3,4,5-Tetrahydrodipicolinate + NADP+ | cytosol | 1.5.1.34 | Cre14.g627850.t1.2 or Cre16.g656300.t1.1 | -
LL-diaminopimelate aminotransferase | 2,3,4,5-Tetrahydrodipicolinate + L-Glutamate + H2O + H+ ⇌ LL-2,6-Diaminoheptanedioate + 2-Oxoglutarate | cytosol | - | Cre17.g734200.t1.2 | -
diaminopimelate epimerase | LL-2,6-Diaminoheptanedioate ⇌ meso-2,6-Diaminoheptanedioate | cytosol | - | Cre05.g237400.t1.2 | -
diaminopimelate decarboxylase | meso-2,6-Diaminoheptanedioate + H+ → L-Lysine + CO2 | cytosol | 4.1.1.20 | Cre01.g050100.t1.2 | -
lysine---tRNA ligase | ATP + L-Lysine + tRNA(Lys) → AMP + Diphosphate + L-Lysine-tRNA (Lys) + H+ | cytosol | - | Cre03.g160500.t1.2 | -
Lysine-tRNA aminoacylhydrolase | L-Lysine-tRNA (Lys) + H2O → L-Lysine + tRNA(Lys) | cytosol | - | Cre17.g747297.t1.1 or Cre02.g076600.t1.2 | -
lysine---tRNA ligase | ATP + L-Lysine + tRNA(Lys) → AMP + Diphosphate + L-Lysine-tRNA (Lys) + H+ | mitochondria | - | Cre03.g160500.t1.2 or Cre06.g296250.t1.1 | -

Genes: Cre09.g389689.t1.1, Cre10.g458500.t1.2, Cre18.g749447.t1.1, Cre18.g749447.t2.1, Cre02.g109550.t1.2, Cre17.g734200.t1.2, Cre05.g237400.t1.2, Cre01.g050100.t1.2, Cre02.g107300.t1.2, Cre14.g627850.t1.2, Cre16.g656300.t1.1, Cre03.g160500.t1.2, Cre06.g296250.t1.1, Cre17.g747297.t1.1, Cre02.g076600.t1.2